A KEGG organism pathway
Organism: Methylophilus sp. DW102 (Prokaryotes > Bacteria > Betaproteobacteria > Methylophilus)
Genes are placed on KEGG's reference pathway by orthology. The organism may not use every step.
Only part of this genome's gene assignments is listed here.

Reactions:
  O-1-Alk-1-enyl-2-acyl-sn-glycero-3-phosphoethanolamine => 1-(1-Alkenyl)-sn-glycero-3-phosphoethanolamine. O-1-Alk-1-enyl-2-acyl-sn-glycero-3-phosphoethanolamine + H2O <=> 1-(1-Alkenyl)-sn-glycero-3-phosphoethanolamine + Carboxylate (R07379, EC 3.1.1.4). Catalysed by phospholipase A1/A2: MTDW_21200.
  1-Radyl-2-acyl-sn-glycero-3-phosphocholine => 1-Organyl-2-lyso-sn-glycero-3-phosphocholine. 1-Radyl-2-acyl-sn-glycero-3-phosphocholine + H2O <=> 1-Organyl-2-lyso-sn-glycero-3-phosphocholine + Carboxylate (R07387, EC 3.1.1.4). Catalysed by phospholipase A1/A2: MTDW_21200.

This pathway is Ether lipid metabolism - Methylophilus sp. DW102.
KEGG pathway medz00565
Class: Metabolism > Lipid metabolism
